Path2Models BMID000000142055: Carbon fixation pathways in prokaryotes
Organism: Pseudomonas denitrificans ATCC 13867
29 reactions and 73 genes.
The model assigns no subsystems; reactions are grouped by the KEGG pathway of their KEGG reaction, so a group may be only a fragment of its pathway. Arrows are two-way because the pipeline did not curate directions.

- ADP + phosphate + succinyl-CoA(5-) <-> CoA + succinate(2-) + ATP in the intracellular. Succinate:CoA ligase (ADP-forming) (EC 6.2.1.4, 6.2.1.5), encoded by H681_13945 or H681_13950.
- H(+) + succinate(2-) + FAD <-> H(+) + FADH2 + fumarate(2-) in the intracellular. Succinate:(acceptor) oxidoreductase (EC 1.3.5.1, 1.3.99.1), encoded by H681_13970 or H681_13975 or H681_13980 or H681_13985.
- H2O + fumarate(2-) <-> (S)-malate in the intracellular. (S)-malate hydro-lyase (fumarate-forming) (EC 4.2.1.2), encoded by H681_08275 or H681_20365.
- succinyl-CoA(5-) + (S)-malate <-> (S)-malyl-CoA + succinate(2-) in the intracellular. succinyl-CoA:malate CoA-transferase (EC 2.8.3.-), encoded by H681_13945 or H681_13950.
- H2O + cis-aconitate(3-) <-> isocitrate(3-) in the intracellular. isocitrate hydro-lyase (cis-aconitate-forming) (EC 4.2.1.3), encoded by H681_04110 or H681_10725 or H681_15120.
- CO(2) + 2-oxoglutarate + NADPH <-> NADP(+) + isocitrate(3-) in the intracellular. Isocitrate:NADP+ oxidoreductase (decarboxylating) (EC 1.1.1.42), encoded by H681_13690 or H681_13695.
- H(+) + 3-oxopropanoate + NADPH <-> NADP(+) + 3-hydroxypropanoate in the intracellular. 3-hydroxypropionate:NADP+ oxidoreductase (EC 1.1.1.-, 1.1.1.298), encoded by H681_17680.
- H(+) + malonyl-CoA(5-) + NADPH <-> CoA + 3-oxopropanoate + NADP(+) in the intracellular. 3-oxopropanoate:NADP+ oxidoreductase (CoA-malonylating) (EC 1.2.1.-, 1.2.1.18, 1.2.1.75), encoded by H681_00755 or H681_13435 or H681_17690.
- (6R)-5,10-methylenetetrahydrofolate + NADP(+) <-> (6R)-5,10-methenyltetrahydrofolate + NADPH in the intracellular. 5,10-methylenetetrahydrofolate:NADP+ oxidoreductase (EC 1.5.1.5), encoded by H681_10770.
- H2O + (6R)-5,10-methenyltetrahydrofolate <-> H(+) + 10-formyltetrahydrofolate(2-) in the intracellular. 5,10-Methenyltetrahydrofolate 5-hydrolase (decyclizing) (EC 3.5.4.9, 6.3.4.3), encoded by H681_10770.
- ATP + formate + (6S)-5,6,7,8-tetrahydrofolate <-> 10-formyltetrahydrofolate(2-) + ADP + phosphate in the intracellular. Formate:tetrahydrofolate ligase (ADP-forming) (EC 3.5.4.9, 6.3.4.3), encoded by H681_17935 or H681_18710 or H681_21725.
- formate + NADP(+) <-> CO(2) + NADPH in the intracellular. formate:NADP+ oxidoreductase (EC 1.2.1.2, 1.2.1.43), encoded by H681_21535 or H681_21540 or H681_21545 or H681_21550.
- H(+) + oxaloacetate + phosphate <-> CO(2) + H2O + phosphoenolpyruvate in the intracellular. phosphate:oxaloacetate carboxy-lyase (adding phosphate;phosphoenolpyruvate-forming) (EC 4.1.1.31), encoded by H681_18405 or H681_23435.
- H(+) + CO(2) + reduced ferredoxin + acetyl-CoA(4-) <-> CoA + oxidized ferredoxin + pyruvate in the intracellular. pyruvate:ferredoxin 2-oxidoreductase (CoA-acetylating) (EC 1.2.7.-, 1.2.7.1), encoded by H681_11010 or H681_13020 or H681_13955 or H681_15025 or H681_22500 or H681_22505.
- 2 H(+) + CO(2) + 2 reduced ferredoxin + succinyl-CoA(5-) <-> CoA + 2 oxidized ferredoxin + 2-oxoglutarate in the intracellular. 2-oxoglutarate:ferredoxin oxidoreductase (decarboxylating) (EC 1.2.7.3), encoded by H681_11010 or H681_13020 or H681_13955 or H681_13960 or H681_13965.
- pyruvate + ATP + bicarbonate <-> H(+) + oxaloacetate + ADP + phosphate in the intracellular. Pyruvate:carbon-dioxide ligase (ADP-forming) (EC 6.4.1.1), encoded by H681_24670.
- CoA + citrate + ATP <-> acetyl-CoA(4-) + oxaloacetate + ADP + phosphate in the intracellular. acetyl-CoA:oxaloacetate C-acetyltransferase [(pro-S)-carboxymethyl-forming, ADP-phosphorylating] (EC 2.3.3.8, 4.1.3.6), encoded by H681_11135 or H681_13990 or H681_12265.
- diphosphate(3-) + AMP + acetyl-CoA(4-) <-> CoA + acetate + ATP in the intracellular. Acetate:CoA ligase (AMP-forming) (EC 6.2.1.1), encoded by H681_08570 or H681_11640 or H681_20995.
- acetyl phosphate(2-) + ADP <-> acetate + ATP in the intracellular. ATP:acetate phosphotransferase (EC 2.7.2.1, 2.7.2.15), encoded by H681_20035.
- CoA + acetoacetyl-CoA(4-) <-> 2 acetyl-CoA(4-) in the intracellular. Acetyl-CoA:acetyl-CoA C-acetyltransferase (EC 2.3.1.16, 2.3.1.9), encoded by H681_07040 or H681_08200 or H681_10440 or H681_11650 or H681_13090 or H681_19750 or H681_20105 or H681_21410.
- CoA + acetyl phosphate(2-) <-> acetyl-CoA(4-) + phosphate in the intracellular. acetyl-CoA:phosphate acetyltransferase (EC 2.3.1.8), encoded by H681_20040.
- H(+) + malonyl-CoA(5-) + ADP + phosphate <-> acetyl-CoA(4-) + ATP + bicarbonate in the intracellular. Acetyl-CoA:carbon-dioxide ligase (ADP-forming) (EC 6.4.1.2), encoded by H681_02285 or H681_07640 or H681_16670 or H681_21695 or H681_21700.
- H2O + pyruvate + ATP <-> 2 H(+) + AMP + phosphoenolpyruvate + phosphate in the intracellular. ATP:pyruvate,water phosphotransferase (EC 2.7.9.2), encoded by H681_10635 or H681_09485 or H681_20345.
- H2O + cis-aconitate(3-) <-> citrate in the intracellular. citrate hydro-lyase (cis-aconitate-forming) (EC 4.2.1.3, 4.2.1.4), encoded by H681_04110 or H681_10725 or H681_15120.
- H(+) + NADH(2-) + acetoacetyl-CoA(4-) <-> (S)-3-hydroxybutanoyl-CoA(4-) + NAD(+) in the intracellular. (S)-3-Hydroxybutanoyl-CoA:NAD+ oxidoreductase (EC 1.1.1.157, 1.1.1.211, 1.1.1.35), encoded by H681_00470 or H681_10445 or H681_16260 or H681_19800 or H681_00445 or H681_07035 or H681_25115.
- H2O + crotonoyl-CoA(4-) <-> (S)-3-hydroxybutanoyl-CoA(4-) in the intracellular. (S)-3-Hydroxybutanoyl-CoA hydro-lyase (EC 4.2.1.-, 4.2.1.116, 4.2.1.17, 4.2.1.55), encoded by H681_10445 or H681_10490 or H681_10880 or H681_12060 or H681_16260 or H681_19900.
- H(+) + NADH(2-) + (6R)-5,10-methylenetetrahydrofolate <-> 5-methyltetrahydrofolate(2-) + NAD(+) in the intracellular. 5-methyltetrahydrofolate:NAD+ oxidoreductase (EC 1.5.1.20), encoded by H681_22790.
- H2O + acryloyl-CoA(4-) <-> 3-hydroxypropanoyl-CoA(4-) in the intracellular. 3-Hydroxypropionyl-CoA hydro-lyase (EC 4.2.1.116, 4.2.1.17), encoded by H681_10445 or H681_10490 or H681_10880 or H681_12060 or H681_16260 or H681_19900.
- (3S)-citramalyl-CoA(5-) <-> mesaconyl-C4-CoA + H2O in the intracellular. (3S)-citramalyl-CoA hydro-lyase (mesaconyl-C4-CoA-forming), encoded by H681_12245.

Genes: H681_08570, H681_11640, H681_20995, H681_13945, H681_13950, H681_08275, H681_20365, H681_04110, H681_10725, H681_15120, H681_24670, H681_00470, H681_10445, H681_16260, H681_19800, H681_00445, H681_07035, H681_25115, H681_10490, H681_10880, H681_12060, H681_19900, H681_07040, H681_08200, H681_10440, H681_11650, H681_13090, H681_19750, H681_20105, H681_21410, H681_17680, H681_20040, H681_20035, H681_13690, H681_13695, H681_18405, H681_23435, H681_10635, H681_09485, H681_20345, H681_02285, H681_07640, H681_16670, H681_21695, H681_21700, H681_00755, H681_13435, H681_17690, H681_13970, H681_13975, H681_13980, H681_13985, H681_22790, H681_10770, H681_17935, H681_18710, H681_21725, H681_11010, H681_13020, H681_13955, H681_15025, H681_22500, H681_22505, H681_11135, H681_13990, H681_12265, H681_13960, H681_13965, H681_21535, H681_21540, H681_21545, H681_21550, H681_12245